EMBL GEMs Lactobacillus amylolyticus L6: Anaplerotic Reactions
Organism: Lactobacillus amylolyticus L6
3 reactions and 3 genes.
The model file names no subsystems; reactions are grouped by the subsystem or pathway that their identifiers have in BiGG, VMH, KEGG or MetaCyc, so a group may be only a fragment of its pathway.

1. Inorganic diphosphatase, EC 3.6.1.1
   H2O + Diphosphate -> H+ + 2 Phosphate  (cytosol)
   Genes: WP_080881407.1 or WP_080881963.1

2. Inorganic triphosphatase, EC 3.6.1.25
   H2O + Inorganic triphosphate -> H+ + Phosphate + Diphosphate  (cytosol)
   Genes: WP_080881963.1

3. Phosphoenolpyruvate carboxykinase, EC 4.1.1.49
   ATP + Oxaloacetate -> ADP + CO2 + Phosphoenolpyruvate  (cytosol)
   Genes: WP_080881675.1

Genes: WP_080881407.1, WP_080881963.1, WP_080881675.1